Path2Models BMID000000141966: Carbon fixation pathways in prokaryotes
Organism: Methanotorris igneus (strain DSM 5666 / JCM 11834 / Kol 5)
20 reactions and 45 genes.
The model assigns no subsystems; reactions are grouped by the KEGG pathway of their KEGG reaction, so a group may be only a fragment of its pathway. Arrows are two-way because the pipeline did not curate directions.

1. Succinate:CoA ligase (ADP-forming) (MNXR4958_i), EC 6.2.1.4, 6.2.1.5
   ADP + phosphate + succinyl-CoA(5-) <=> CoA + succinate(2-) + ATP  (intracellular)
   Genes: sucD [Metig_0779] or sucC [Metig_1650]
   KEGG R00405

2. Succinate:(acceptor) oxidoreductase (MNXR55430_i), EC 1.3.5.1, 1.3.99.1
   H(+) + succinate(2-) + FAD <=> H(+) + FADH2 + fumarate(2-)  (intracellular)
   Genes: tfrA [Metig_0017] or tfrB [Metig_0562]
   KEGG R00408

3. (S)-malate hydro-lyase (fumarate-forming) (MNXR2338_i), EC 4.2.1.2
   H2O + fumarate(2-) <=> (S)-malate  (intracellular)
   Genes: METIG_RS06160 [Metig_1225] or METIG_RS06460 [Metig_1284] or MetaCyc_GIW6_1252_MONOMER or MetaCyc_GIW6_1314_MONOMER
   KEGG R01082

4. (S)-malate:NAD+ oxidoreductase (MNXR3464_i), EC 1.1.1.299, 1.1.1.37, 1.1.1.38
   H(+) + NADH(2-) + oxaloacetate <=> NAD(+) + (S)-malate  (intracellular)
   Genes: METIG_RS00155 [Metig_0031] or MetaCyc_GIW6_31_MONOMER
   KEGG R00342

5. succinyl-CoA:malate CoA-transferase (MNXR14596_i), EC 2.8.3.-
   succinyl-CoA(5-) + (S)-malate <=> (S)-malyl-CoA + succinate(2-)  (intracellular)
   Genes: sucD [Metig_0779] or sucC [Metig_1650]
   KEGG R00406

6. Acetyl-CoA:acetyl-CoA C-acetyltransferase (MNXR341_i), EC 2.3.1.16, 2.3.1.9
   CoA + acetoacetyl-CoA(4-) <=> 2 acetyl-CoA(4-)  (intracellular)
   Genes: METIG_RS07300 [Metig_1443]
   KEGG R00238

7. pyruvate:ferredoxin 2-oxidoreductase (CoA-acetylating) (MNXR56605_i), EC 1.2.7.-, 1.2.7.1
   H(+) + CO(2) + reduced ferredoxin + acetyl-CoA(4-) <=> CoA + oxidized ferredoxin + pyruvate  (intracellular)
   Genes: METIG_RS06810 [Metig_1353] or porD [Metig_1354] or porA [Metig_1355] or porB [Metig_1356] or MetaCyc_GIW6_1384_MONOMER or MetaCyc_GIW6_1383_MONOMER or MetaCyc_GIW6_1385_MONOMER or MetaCyc_GIW6_1386_MONOMER
   KEGG R01196

8. 2-oxoglutarate:ferredoxin oxidoreductase (decarboxylating) (MNXR3972_i), EC 1.2.7.3
   2 H(+) + CO(2) + 2 reduced ferredoxin + succinyl-CoA(5-) <=> CoA + 2 oxidized ferredoxin + 2-oxoglutarate  (intracellular)
   Genes: METIG_RS05460 [Metig_1090] or METIG_RS07040 [Metig_1390] or METIG_RS07235 [Metig_1429] or METIG_RS07240 [Metig_1430]
   KEGG R01197

9. carbon-monoxide,water:ferredoxin oxidoreductase (MNXR8397_i), EC 1.2.7.4
   CO(2) + reduced ferredoxin <=> oxidized ferredoxin + H2O + carbon monoxide(1+)  (intracellular)
   Genes: cooS [Metig_0288] or METIG_RS01410 [Metig_0289] or cooS [Metig_0357] or METIG_RS06830 [Metig_1357] or cdhB [Metig_1380] or cdhA [Metig_1381] or acsB [Metig_1382]
   KEGG R07157

10. Tetrahydrofolate + Acetyl-CoA <=> 5-Methyltetrahydrofolate + CoA + CO (R10243_i), EC 2.3.1.169
   (6S)-5,6,7,8-tetrahydrofolate + acetyl-CoA(4-) <=> 5-methyltetrahydrofolate(2-) + CoA + carbon monoxide(1+)  (intracellular)
   Genes: cdhD [Metig_1085] or acsC [Metig_1086]
   KEGG R10243

11. Pyruvate:carbon-dioxide ligase (ADP-forming) (MNXR4112_i), EC 6.4.1.1
   pyruvate + ATP + bicarbonate <=> H(+) + oxaloacetate + ADP + phosphate  (intracellular)
   Genes: oadA [Metig_1367] or MetaCyc_GIW6_1398_MONOMER or MetaCyc_GIW6_1399_MONOMER
   KEGG R00344

12. ATP:pyruvate,water phosphotransferase (MNXR4414_i), EC 2.7.9.2
   H2O + pyruvate + ATP <=> 2 H(+) + AMP + phosphoenolpyruvate + phosphate  (intracellular)
   Genes: ppsA [Metig_0773] or MetaCyc_GIW6_779_MONOMER
   KEGG R00199

13. Acetate:CoA ligase (AMP-forming) (MNXR453_i), EC 6.2.1.1
   diphosphate(3-) + AMP + acetyl-CoA(4-) <=> CoA + acetate + ATP  (intracellular)
   Genes: MetaCyc_GIW6_1106_MONOMER or MetaCyc_GIW6_1420_MONOMER
   KEGG R00235

14. ATP:acetate phosphotransferase (MNXR390_i), EC 2.7.2.1, 2.7.2.15
   acetyl phosphate(2-) + ADP <=> acetate + ATP  (intracellular)
   Genes: MetaCyc_GIW6_1082_MONOMER
   KEGG R00315

15. acetyl-CoA:phosphate acetyltransferase (MNXR4502_i), EC 2.3.1.8
   CoA + acetyl phosphate(2-) <=> acetyl-CoA(4-) + phosphate  (intracellular)
   KEGG R00230

16. Formate:tetrahydrofolate ligase (ADP-forming) (MNXR2319_i), EC 3.5.4.9, 6.3.4.3
   ATP + formate + (6S)-5,6,7,8-tetrahydrofolate <=> 10-formyltetrahydrofolate(2-) + ADP + phosphate  (intracellular)
   Genes: purT [Metig_1062]
   KEGG R00943

17. 5,10-Methenyltetrahydrofolate 5-hydrolase (decyclizing) (MNXR3641_i), EC 3.5.4.9, 6.3.4.3
   H2O + (6R)-5,10-methenyltetrahydrofolate <=> H(+) + 10-formyltetrahydrofolate(2-)  (intracellular)
   KEGG R01655

18. formate:NADP+ oxidoreductase (MNXR6148_i), EC 1.2.1.2, 1.2.1.43
   formate + NADP(+) <=> CO(2) + NADPH  (intracellular)
   Genes: METIG_RS03755 [Metig_0762] or METIG_RS05985 [Metig_1191] or METIG_RS05990 [Metig_1192] or MetaCyc_GIW6_767_MONOMER
   KEGG R00134

19. 5,10-methylenetetrahydrofolate:NADP+ oxidoreductase (MNXR3642_i), EC 1.5.1.5
   (6R)-5,10-methylenetetrahydrofolate + NADP(+) <=> (6R)-5,10-methenyltetrahydrofolate + NADPH  (intracellular)
   KEGG R01220

20. citrate hydro-lyase (cis-aconitate-forming) (MNXR443_i), EC 4.2.1.3, 4.2.1.4
   H2O + cis-aconitate(3-) <=> citrate  (intracellular)
   Genes: MetaCyc_GIW6_814_MONOMER
   KEGG R01325

Genes: METIG_RS06810, porD, porA, porB, MetaCyc_GIW6_1384_MONOMER, MetaCyc_GIW6_1383_MONOMER, MetaCyc_GIW6_1385_MONOMER, MetaCyc_GIW6_1386_MONOMER, METIG_RS05460, METIG_RS07040, METIG_RS07235, METIG_RS07240, sucD, sucC, METIG_RS06160, METIG_RS06460, MetaCyc_GIW6_1252_MONOMER, MetaCyc_GIW6_1314_MONOMER, METIG_RS00155, MetaCyc_GIW6_31_MONOMER, oadA, MetaCyc_GIW6_1398_MONOMER, MetaCyc_GIW6_1399_MONOMER, METIG_RS07300, ppsA, MetaCyc_GIW6_779_MONOMER, tfrA, tfrB, cooS, METIG_RS01410, METIG_RS06830, cdhB, cdhA, acsB, purT, METIG_RS03755, METIG_RS05985, METIG_RS05990, MetaCyc_GIW6_767_MONOMER, cdhD, acsC, MetaCyc_GIW6_1106_MONOMER, MetaCyc_GIW6_1420_MONOMER, MetaCyc_GIW6_1082_MONOMER, MetaCyc_GIW6_814_MONOMER